Cell Envelope Biosynthesis in Loktanella vestfoldensis SMR4r
Subsystem of EMBL GEMs Loktanella vestfoldensis SMR4r, a genome-scale metabolic model of Loktanella vestfoldensis SMR4r. It holds 114 reactions and 49 genes.
The model file names no subsystems; reactions are grouped by the subsystem or pathway that their identifiers have in BiGG, VMH, KEGG or MetaCyc, so a group may be only a fragment of its pathway.

1. 3-oxoacyl-[acyl-carrier-protein] reductase (n-C4:0) (3OAR40), EC 1.1.1.100
   Acetoacetyl-ACP + H+ + Nicotinamide adenine dinucleotide phosphate - reduced <-> (3R)-3-Hydroxyacyl-[acyl-carrier protein] + Nicotinamide adenine dinucleotide phosphate  (cytosol)
   Genes: WP_087207493.1 or WP_087210552.1 or WP_087213564.1 or WP_087213662.1

2. 3-hydroxyacyl-[acyl-carrier-protein] dehydratase (n-C4:0) (3HAD40), EC 4.2.1.58
   (3R)-3-Hydroxyacyl-[acyl-carrier protein] -> But-2-enoyl-[acyl-carrier protein] + H2O  (cytosol)
   Genes: WP_087208387.1 or WP_087212768.1

3. Enoyl-[acyl-carrier-protein] reductase (NADH) (n-C4:0) (EAR40x), EC 2.3.1.-
   But-2-enoyl-[acyl-carrier protein] + H+ + Nicotinamide adenine dinucleotide - reduced -> Butyryl-ACP (n-C4:0ACP) + Nicotinamide adenine dinucleotide  (cytosol)
   Genes: WP_087208394.1 or WP_087212711.1

4. 3-oxoacyl-[acyl-carrier-protein] synthase (n-C6:0) (3OAS60), EC 2.3.1.86
   Butyryl-ACP (n-C4:0ACP) + H+ + Malonyl-[acyl-carrier protein] -> 3-Oxohexanoyl-[acyl-carrier protein] + Acyl carrier protein + CO2  (cytosol)
   Genes: WP_087206931.1 or WP_087207356.1 or WP_087207490.1 or WP_087208392.1

5. 3-oxoacyl-[acyl-carrier-protein] reductase (n-C6:0) (3OAR60), EC 2.3.1.86
   3-Oxohexanoyl-[acyl-carrier protein] + H+ + Nicotinamide adenine dinucleotide phosphate - reduced <-> (R)-3-Hydroxyhexanoyl-[acyl-carrier protein] + Nicotinamide adenine dinucleotide phosphate  (cytosol)
   Genes: WP_087207493.1 or WP_087210552.1 or WP_087213564.1 or WP_087213662.1

6. 3-hydroxyacyl-[acyl-carrier-protein] dehydratase (n-C6:0) (3HAD60), EC 4.2.1.59
   (R)-3-Hydroxyhexanoyl-[acyl-carrier protein] -> H2O + Trans-Hex-2-enoyl-[acyl-carrier protein]  (cytosol)
   Genes: WP_087208387.1 or WP_087212768.1

7. Enoyl-[acyl-carrier-protein] reductase (NADH) (n-C6:0) (EAR60x), EC 2.3.1.-
   H+ + Nicotinamide adenine dinucleotide - reduced + Trans-Hex-2-enoyl-[acyl-carrier protein] -> Hexanoyl-ACP (n-C6:0ACP) + Nicotinamide adenine dinucleotide  (cytosol)
   Genes: WP_087208394.1 or WP_087212711.1

8. 3-oxoacyl-[acyl-carrier-protein] synthase (n-C8:0) (3OAS80), EC 2.3.1.86
   H+ + Hexanoyl-ACP (n-C6:0ACP) + Malonyl-[acyl-carrier protein] -> 3-Oxooctanoyl-[acyl-carrier protein] + Acyl carrier protein + CO2  (cytosol)
   Genes: WP_087206931.1 or WP_087207356.1 or WP_087207490.1 or WP_087208392.1

9. 3-oxoacyl-[acyl-carrier-protein] reductase (n-C8:0) (3OAR80), EC 2.3.1.86
   3-Oxooctanoyl-[acyl-carrier protein] + H+ + Nicotinamide adenine dinucleotide phosphate - reduced <-> (R)-3-Hydroxyoctanoyl-[acyl-carrier protein] + Nicotinamide adenine dinucleotide phosphate  (cytosol)
   Genes: WP_087207493.1 or WP_087210552.1 or WP_087213564.1 or WP_087213662.1

10. 3-hydroxyacyl-[acyl-carrier-protein] dehydratase (n-C8:0) (3HAD80), EC 4.2.1.59
   (R)-3-Hydroxyoctanoyl-[acyl-carrier protein] -> H2O + Trans-Oct-2-enoyl-[acyl-carrier protein]  (cytosol)
   Genes: WP_087208387.1 or WP_087212768.1

11. Enoyl-[acyl-carrier-protein] reductase (NADH) (n-C8:0) (EAR80x), EC 2.3.1.-
   H+ + Nicotinamide adenine dinucleotide - reduced + Trans-Oct-2-enoyl-[acyl-carrier protein] -> Nicotinamide adenine dinucleotide + Octanoyl-ACP (n-C8:0ACP)  (cytosol)
   Genes: WP_087208394.1 or WP_087212711.1

12. 3-oxoacyl-[acyl-carrier-protein] synthase (n-C10:0) (3OAS100), EC 2.3.1.86
   H+ + Malonyl-[acyl-carrier protein] + Octanoyl-ACP (n-C8:0ACP) -> 3-Oxodecanoyl-[acyl-carrier protein] + Acyl carrier protein + CO2  (cytosol)
   Genes: WP_087206931.1 or WP_087207356.1 or WP_087207490.1 or WP_087208392.1

13. 3-oxoacyl-[acyl-carrier-protein] reductase (n-C10:0) (3OAR100), EC 2.3.1.86
   3-Oxodecanoyl-[acyl-carrier protein] + H+ + Nicotinamide adenine dinucleotide phosphate - reduced <-> (R)-3-Hydroxydecanoyl-[acyl-carrier protein] + Nicotinamide adenine dinucleotide phosphate  (cytosol)
   Genes: WP_087207493.1 or WP_087210552.1 or WP_087213564.1 or WP_087213662.1

14. 3-hydroxyacyl-[acyl-carrier-protein] dehydratase (n-C10:0) (3HAD100), EC 4.2.1.59
   (R)-3-Hydroxydecanoyl-[acyl-carrier protein] -> H2O + Trans-Dec-2-enoyl-[acyl-carrier protein]  (cytosol)
   Genes: WP_087208387.1 or WP_087212768.1

15. Enoyl-[acyl-carrier-protein] reductase (NADH) (n-C10:0) (EAR100x), EC 2.3.1.-
   H+ + Nicotinamide adenine dinucleotide - reduced + Trans-Dec-2-enoyl-[acyl-carrier protein] -> Decanoyl-ACP (n-C10:0ACP) + Nicotinamide adenine dinucleotide  (cytosol)
   Genes: WP_087208394.1 or WP_087212711.1

16. 3-oxoacyl-[acyl-carrier-protein] synthase (n-C12:0) (3OAS120), EC 2.3.1.86
   Decanoyl-ACP (n-C10:0ACP) + H+ + Malonyl-[acyl-carrier protein] -> 3-Oxododecanoyl-[acyl-carrier protein] + Acyl carrier protein + CO2  (cytosol)
   Genes: WP_087206931.1 or WP_087207356.1 or WP_087207490.1 or WP_087208392.1

17. 3-oxoacyl-[acyl-carrier-protein] reductase (n-C12:0) (3OAR120), EC 2.3.1.86
   3-Oxododecanoyl-[acyl-carrier protein] + H+ + Nicotinamide adenine dinucleotide phosphate - reduced <-> (R)-3-Hydroxydodecanoyl-[acyl-carrier protein] + Nicotinamide adenine dinucleotide phosphate  (cytosol)
   Genes: WP_087207493.1 or WP_087210552.1 or WP_087213564.1 or WP_087213662.1

18. 3-hydroxyacyl-[acyl-carrier-protein] dehydratase (n-C12:0) (3HAD120), EC 4.2.1.59
   (R)-3-Hydroxydodecanoyl-[acyl-carrier protein] -> H2O + Trans-Dodec-2-enoyl-[acyl-carrier protein]  (cytosol)
   Genes: WP_087208387.1 or WP_087212768.1

19. Enoyl-[acyl-carrier-protein] reductase (NADH) (n-C12:0) (EAR120x), EC 2.3.1.-
   H+ + Nicotinamide adenine dinucleotide - reduced + Trans-Dodec-2-enoyl-[acyl-carrier protein] -> Dodecanoyl-ACP (n-C12:0ACP) + Nicotinamide adenine dinucleotide  (cytosol)
   Genes: WP_087208394.1 or WP_087212711.1

20. 3-oxoacyl-[acyl-carrier-protein] synthase (n-C14:0) (3OAS140), EC 2.3.1.86
   Dodecanoyl-ACP (n-C12:0ACP) + H+ + Malonyl-[acyl-carrier protein] -> 3-Oxotetradecanoyl-[acyl-carrier protein] + Acyl carrier protein + CO2  (cytosol)
   Genes: WP_087206931.1 or WP_087207356.1 or WP_087207490.1 or WP_087208392.1

21. 3-oxoacyl-[acyl-carrier-protein] reductase (n-C14:0) (3OAR140), EC 2.3.1.86
   3-Oxotetradecanoyl-[acyl-carrier protein] + H+ + Nicotinamide adenine dinucleotide phosphate - reduced <-> (R)-3-Hydroxytetradecanoyl-[acyl-carrier protein] + Nicotinamide adenine dinucleotide phosphate  (cytosol)
   Genes: WP_087207493.1 or WP_087210552.1 or WP_087213564.1 or WP_087213662.1

22. 3-hydroxyacyl-[acyl-carrier-protein] dehydratase (n-C14:0) (3HAD140), EC 4.2.1.59
   (R)-3-Hydroxytetradecanoyl-[acyl-carrier protein] -> H2O + Trans-Tetradec-2-enoyl-[acyl-carrier protein]  (cytosol)
   Genes: WP_087208387.1 or WP_087212768.1

23. Enoyl-[acyl-carrier-protein] reductase (NADH) (n-C14:0) (EAR140x), EC 2.3.1.-
   H+ + Nicotinamide adenine dinucleotide - reduced + Trans-Tetradec-2-enoyl-[acyl-carrier protein] -> Myristoyl-ACP (n-C14:0ACP) + Nicotinamide adenine dinucleotide  (cytosol)
   Genes: WP_087208394.1 or WP_087212711.1

24. 3-oxoacyl-[acyl-carrier-protein] synthase (n-C16:0) (3OAS160), EC 2.3.1.86
   H+ + Malonyl-[acyl-carrier protein] + Myristoyl-ACP (n-C14:0ACP) -> 3-Oxohexadecanoyl-[acyl-carrier protein] + Acyl carrier protein + CO2  (cytosol)
   Genes: WP_087206931.1 or WP_087207356.1 or WP_087207490.1 or WP_087208392.1

25. 3-oxoacyl-[acyl-carrier-protein] reductase (n-C16:0) (3OAR160), EC 2.3.1.86
   3-Oxohexadecanoyl-[acyl-carrier protein] + H+ + Nicotinamide adenine dinucleotide phosphate - reduced <-> R-3-hydroxypalmitoyl-[acyl-carrier protein] + Nicotinamide adenine dinucleotide phosphate  (cytosol)
   Genes: WP_087207493.1 or WP_087210552.1 or WP_087213564.1 or WP_087213662.1

26. 3-hydroxyacyl-[acyl-carrier-protein] dehydratase (n-C16:0) (3HAD160), EC 4.2.1.59
   R-3-hydroxypalmitoyl-[acyl-carrier protein] -> H2O + Trans-Hexadec-2-enoyl-[acyl-carrier protein]  (cytosol)
   Genes: WP_087208387.1 or WP_087212768.1

27. Enoyl-[acyl-carrier-protein] reductase (NADH) (n-C16:0) (EAR160x), EC 1.3.1.9
   H+ + Nicotinamide adenine dinucleotide - reduced + Trans-Hexadec-2-enoyl-[acyl-carrier protein] -> Nicotinamide adenine dinucleotide + Palmitoyl-ACP (n-C16:0ACP)  (cytosol)
   Genes: WP_087208394.1 or WP_087212711.1

28. 3-oxoacyl-[acyl-carrier-protein] synthase (n-C18:0) (3OAS180), EC 2.3.1.41
   H+ + Malonyl-[acyl-carrier protein] + Palmitoyl-ACP (n-C16:0ACP) -> 3-Oxooctadecanoyl-[acyl-carrier protein] + Acyl carrier protein + CO2  (cytosol)
   Genes: WP_087206931.1 or WP_087207356.1 or WP_087207490.1 or WP_087208392.1

29. 3-oxoacyl-[acyl-carrier-protein] reductase (n-C18:0) (3OAR180), EC 1.1.1.100
   3-Oxooctadecanoyl-[acyl-carrier protein] + H+ + Nicotinamide adenine dinucleotide phosphate - reduced <-> (R)-3-Hydroxyoctadecanoyl-[acyl-carrier protein] + Nicotinamide adenine dinucleotide phosphate  (cytosol)
   Genes: WP_087207493.1 or WP_087210552.1 or WP_087213564.1 or WP_087213662.1

30. 3-hydroxyacyl-[acyl-carrier-protein] dehydratase (n-C18:0) (3HAD180), EC 4.2.1.61
   (R)-3-Hydroxyoctadecanoyl-[acyl-carrier protein] -> H2O + Trans-octadec-2-enoyl-[acyl-carrier protein]  (cytosol)
   Genes: WP_087208387.1 or WP_087212768.1

31. Enoyl-[acyl-carrier-protein] reductase (NADH) (n-C18:0) (EAR180x), EC 1.3.1.9
   H+ + Nicotinamide adenine dinucleotide - reduced + Trans-octadec-2-enoyl-[acyl-carrier protein] -> Nicotinamide adenine dinucleotide + Octadecanoyl-ACP (n-C18:0ACP)  (cytosol)
   Genes: WP_087208394.1 or WP_087212711.1

32. Enoyl-[acyl-carrier-protein] reductase (NADPH) (n-C18:0) (EAR180y), EC 1.3.1.10
   H+ + Nicotinamide adenine dinucleotide phosphate - reduced + Trans-octadec-2-enoyl-[acyl-carrier protein] -> Nicotinamide adenine dinucleotide phosphate + Octadecanoyl-ACP (n-C18:0ACP)  (cytosol)
   Genes: WP_087208394.1 or WP_087212711.1

33. Acyl-[acyl-carrier-protein] synthetase (n-C14:0) (AACPS1), EC 6.2.1.20
   Acyl carrier protein + ATP + Tetradecanoate (n-C14:0) -> AMP + Myristoyl-ACP (n-C14:0ACP) + Diphosphate  (cytosol)
   Genes: WP_087209600.1

34. Acyl-[acyl-carrier-protein] synthetase  (n-C14:1) (AACPS2), EC 6.2.1.20
   Acyl carrier protein + ATP + Tetradecenoate (n-C14:1) -> AMP + Diphosphate + Cis-tetradec-7-enoyl-[acyl-carrier protein] (n-C14:1)  (cytosol)
   Genes: WP_087209600.1

35. 3-oxoacyl-[acyl-carrier-protein] synthase (n-C16:1) (3OAS161), EC 2.3.1.41
   H+ + Malonyl-[acyl-carrier protein] + Cis-tetradec-7-enoyl-[acyl-carrier protein] (n-C14:1) -> 3-oxo-cis-palm-9-eoyl-[acyl-carrier protein] + Acyl carrier protein + CO2  (cytosol)
   Genes: WP_087206931.1 or WP_087207356.1 or WP_087207490.1 or WP_087208392.1

36. 3-oxoacyl-[acyl-carrier-protein] reductase (n-C16:1) (3OAR161), EC 1.1.1.100
   3-oxo-cis-palm-9-eoyl-[acyl-carrier protein] + H+ + Nicotinamide adenine dinucleotide phosphate - reduced -> (R)-3-hydroxy-cis-palm-9-eoyl-[acyl-carrier protein] + Nicotinamide adenine dinucleotide phosphate  (cytosol)
   Genes: WP_087207493.1 or WP_087210552.1 or WP_087213564.1 or WP_087213662.1

37. 3-hydroxyacyl-[acyl-carrier-protein] dehydratase (n-C16:1) (3HAD161), EC 4.2.1.61
   (R)-3-hydroxy-cis-palm-9-eoyl-[acyl-carrier protein] -> H2O + Trans-3-cis-9-palmitoleoyl-[acyl-carrier protein]  (cytosol)
   Genes: WP_087208387.1 or WP_087212768.1

38. Enoyl-[acyl-carrier-protein] reductase (NADH) (n-C16:1) (EAR161x), EC 1.3.1.9
   H+ + Nicotinamide adenine dinucleotide - reduced + Trans-3-cis-9-palmitoleoyl-[acyl-carrier protein] -> Cis-hexadec-9-enoyl-[acyl-carrier protein] (n-C16:1) + Nicotinamide adenine dinucleotide  (cytosol)
   Genes: WP_087208394.1 or WP_087212711.1

39. 3-oxoacyl-[acyl-carrier-protein] synthase (n-C18:1) (3OAS181), EC 2.3.1.179
   H+ + Cis-hexadec-9-enoyl-[acyl-carrier protein] (n-C16:1) + Malonyl-[acyl-carrier protein] -> 3-oxo-cis-vacc-11-enoyl-[acyl-carrier protein] + Acyl carrier protein + CO2  (cytosol)
   Genes: WP_087206931.1 or WP_087207356.1 or WP_087207490.1 or WP_087208392.1

40. 3-oxoacyl-[acyl-carrier-protein] reductase (n-C18:1) (3OAR181), EC 1.1.1.100
   3-oxo-cis-vacc-11-enoyl-[acyl-carrier protein] + H+ + Nicotinamide adenine dinucleotide phosphate - reduced -> (R)-3-hydroxy-cis-vacc-11-enoyl-[acyl-carrier protein] + Nicotinamide adenine dinucleotide phosphate  (cytosol)
   Genes: WP_087207493.1 or WP_087210552.1 or WP_087213564.1 or WP_087213662.1

41. 3-hydroxyacyl-[acyl-carrier-protein] dehydratase (n-C18:1) (3HAD181), EC 4.2.1.61
   (R)-3-hydroxy-cis-vacc-11-enoyl-[acyl-carrier protein] -> H2O + Trans-3-cis-11-vacceoyl-[acyl-carrier protein]  (cytosol)
   Genes: WP_087208387.1 or WP_087212768.1

42. Enoyl-[acyl-carrier-protein] reductase (NADH) (n-C18:1) (EAR181x), EC 1.3.1.9
   H+ + Nicotinamide adenine dinucleotide - reduced + Trans-3-cis-11-vacceoyl-[acyl-carrier protein] -> Nicotinamide adenine dinucleotide + Cis-octadec-11-enoyl-[acyl-carrier protein] (n-C18:1)  (cytosol)
   Genes: WP_087208394.1 or WP_087212711.1

43. Enoyl-[acyl-carrier-protein] reductase (NADPH) (n-C18:1) (EAR181y), EC 1.3.1.10
   H+ + Nicotinamide adenine dinucleotide phosphate - reduced + Trans-3-cis-11-vacceoyl-[acyl-carrier protein] -> Nicotinamide adenine dinucleotide phosphate + Cis-octadec-11-enoyl-[acyl-carrier protein] (n-C18:1)  (cytosol)
   Genes: WP_087208394.1 or WP_087212711.1

44. Acyl-[acyl-carrier-protein] synthetase  (n-C16:0) (AACPS3), EC 6.2.1.20
   Acyl carrier protein + ATP + Hexadecanoate (n-C16:0) -> AMP + Palmitoyl-ACP (n-C16:0ACP) + Diphosphate  (cytosol)
   Genes: WP_087209600.1

45. Acyl-[acyl-carrier-protein] synthetase  (n-C16:1) (AACPS4)
   Acyl carrier protein + ATP + Hexadecenoate (n-C16:1) -> AMP + Cis-hexadec-9-enoyl-[acyl-carrier protein] (n-C16:1) + Diphosphate  (cytosol)
   Genes: WP_087209600.1

46. Acyl-[acyl-carrier-protein] synthetase  (n-C18:1) (AACPS5)
   Acyl carrier protein + ATP + Octadecenoate (n-C18:1) -> AMP + Cis-octadec-11-enoyl-[acyl-carrier protein] (n-C18:1) + Diphosphate  (cytosol)
   Genes: WP_087209600.1

47. Acyl-[acyl-carrier-protein] synthetase  (n-C18:0) (AACPS6), EC 6.2.1.20
   Acyl carrier protein + ATP + Octadecanoate (n-C18:0) -> AMP + Octadecanoyl-ACP (n-C18:0ACP) + Diphosphate  (cytosol)
   Genes: WP_087209600.1

48. Acyl-[acyl-carrier-protein] synthetase  (n-C12:0) (AACPS7), EC 6.2.1.
   Acyl carrier protein + ATP + Dodecanoate (n-C12:0) -> AMP + Dodecanoyl-ACP (n-C12:0ACP) + Diphosphate  (cytosol)
   Genes: WP_087209600.1

49. Acyl-[acyl-carrier-protein] synthetase  (n-C8:0) (AACPS9), EC 6.2.1.
   Acyl carrier protein + ATP + Octanoate (n-C8:0) -> AMP + Octanoyl-ACP (n-C8:0ACP) + Diphosphate  (cytosol)
   Genes: WP_087209600.1

50. Enoyl-[acyl-carrier-protein] reductase (NADPH) (n-C16:1) (EAR161y), EC 1.3.1.10
   H+ + Nicotinamide adenine dinucleotide phosphate - reduced + Trans-3-cis-9-palmitoleoyl-[acyl-carrier protein] -> Cis-hexadec-9-enoyl-[acyl-carrier protein] (n-C16:1) + Nicotinamide adenine dinucleotide phosphate  (cytosol)
   Genes: WP_087208394.1 or WP_087212711.1

51. Enoyl-[acyl-carrier-protein] reductase (NADPH) (n-C16:0) (EAR160y), EC 1.3.1.10
   H+ + Nicotinamide adenine dinucleotide phosphate - reduced + Trans-Hexadec-2-enoyl-[acyl-carrier protein] -> Nicotinamide adenine dinucleotide phosphate + Palmitoyl-ACP (n-C16:0ACP)  (cytosol)
   Genes: WP_087208394.1 or WP_087212711.1

52. Enoyl-[acyl-carrier-protein] reductase (NADPH) (n-C14:0) (EAR140y), EC 2.3.1.86
   H+ + Nicotinamide adenine dinucleotide phosphate - reduced + Trans-Tetradec-2-enoyl-[acyl-carrier protein] -> Myristoyl-ACP (n-C14:0ACP) + Nicotinamide adenine dinucleotide phosphate  (cytosol)
   Genes: WP_087208394.1 or WP_087212711.1

53. Enoyl-[acyl-carrier-protein] reductase (NADPH) (n-C12:0) (EAR120y), EC 2.3.1.86
   H+ + Nicotinamide adenine dinucleotide phosphate - reduced + Trans-Dodec-2-enoyl-[acyl-carrier protein] -> Dodecanoyl-ACP (n-C12:0ACP) + Nicotinamide adenine dinucleotide phosphate  (cytosol)
   Genes: WP_087208394.1 or WP_087212711.1

54. Enoyl-[acyl-carrier-protein] reductase (NADPH) (n-C10:0) (EAR100y), EC 2.3.1.86
   H+ + Nicotinamide adenine dinucleotide phosphate - reduced + Trans-Dec-2-enoyl-[acyl-carrier protein] -> Decanoyl-ACP (n-C10:0ACP) + Nicotinamide adenine dinucleotide phosphate  (cytosol)
   Genes: WP_087208394.1 or WP_087212711.1

55. Trans-2-decenoyl-ACP isomerase (T2DECAI)
   Trans-Dec-2-enoyl-[acyl-carrier protein] <-> Cis-dec-3-enoyl-[acyl-carrier protein] (n-C10:1)  (cytosol)
   Genes: WP_087208387.1 or WP_087212768.1

56. 3-oxoacyl-[acyl-carrier-protein] synthase (n-C12:1) (3OAS121), EC 2.3.1.41
   Cis-dec-3-enoyl-[acyl-carrier protein] (n-C10:1) + H+ + Malonyl-[acyl-carrier protein] -> 3-oxo-cis-dodec-5-enoyl-[acyl-carrier protein] + Acyl carrier protein + CO2  (cytosol)
   Genes: WP_087206931.1 or WP_087207356.1 or WP_087207490.1 or WP_087208392.1

57. 3-oxoacyl-[acyl-carrier-protein] reductase (n-C12:1) (3OAR121), EC 1.1.1.100
   3-oxo-cis-dodec-5-enoyl-[acyl-carrier protein] + H+ + Nicotinamide adenine dinucleotide phosphate - reduced -> (R)-3-hydroxy-cis-dodec-5-enoyl-[acyl-carrier protein] + Nicotinamide adenine dinucleotide phosphate  (cytosol)
   Genes: WP_087207493.1 or WP_087210552.1 or WP_087213564.1 or WP_087213662.1

58. 3-hydroxyacyl-[acyl-carrier-protein] dehydratase (n-C12:1) (3HAD121), EC 4.2.1.61
   (R)-3-hydroxy-cis-dodec-5-enoyl-[acyl-carrier protein] -> H2O + Trans-3-cis-5-dodecenoyl-[acyl-carrier protein]  (cytosol)
   Genes: WP_087208387.1 or WP_087212768.1

59. Enoyl-[acyl-carrier-protein] reductase (NADH) (n-C12:1) (EAR121x), EC 1.3.1.9
   H+ + Nicotinamide adenine dinucleotide - reduced + Trans-3-cis-5-dodecenoyl-[acyl-carrier protein] -> Cis-dodec-5-enoyl-[acyl-carrier protein] (n-C12:1) + Nicotinamide adenine dinucleotide  (cytosol)
   Genes: WP_087208394.1 or WP_087212711.1

60. 3-oxoacyl-[acyl-carrier-protein] synthase (n-C14:1) (3OAS141), EC 2.3.1.41
   Cis-dodec-5-enoyl-[acyl-carrier protein] (n-C12:1) + H+ + Malonyl-[acyl-carrier protein] -> 3-oxo-cis-myristol-7-eoyl-[acyl-carrier protein] + Acyl carrier protein + CO2  (cytosol)
   Genes: WP_087206931.1 or WP_087207356.1 or WP_087207490.1 or WP_087208392.1

61. 3-oxoacyl-[acyl-carrier-protein] reductase (n-C14:1) (3OAR141), EC 1.1.1.100
   3-oxo-cis-myristol-7-eoyl-[acyl-carrier protein] + H+ + Nicotinamide adenine dinucleotide phosphate - reduced -> (R)-3-hydroxy-cis-myristol-7-eoyl-[acyl-carrier protein] + Nicotinamide adenine dinucleotide phosphate  (cytosol)
   Genes: WP_087207493.1 or WP_087210552.1 or WP_087213564.1 or WP_087213662.1

62. 3-hydroxyacyl-[acyl-carrier-protein] dehydratase (n-C14:1) (3HAD141), EC 4.2.1.61
   (R)-3-hydroxy-cis-myristol-7-eoyl-[acyl-carrier protein] -> H2O + Trans-3-cis-7-myristoleoyl-[acyl-carrier protein]  (cytosol)
   Genes: WP_087208387.1 or WP_087212768.1

63. Enoyl-[acyl-carrier-protein] reductase (NADH) (n-C14:1) (EAR141x), EC 1.3.1.9
   H+ + Nicotinamide adenine dinucleotide - reduced + Trans-3-cis-7-myristoleoyl-[acyl-carrier protein] -> Nicotinamide adenine dinucleotide + Cis-tetradec-7-enoyl-[acyl-carrier protein] (n-C14:1)  (cytosol)
   Genes: WP_087208394.1 or WP_087212711.1

64. Enoyl-[acyl-carrier-protein] reductase (NADPH) (n-C14:1) (EAR141y), EC 1.3.1.10
   H+ + Nicotinamide adenine dinucleotide phosphate - reduced + Trans-3-cis-7-myristoleoyl-[acyl-carrier protein] -> Nicotinamide adenine dinucleotide phosphate + Cis-tetradec-7-enoyl-[acyl-carrier protein] (n-C14:1)  (cytosol)
   Genes: WP_087208394.1 or WP_087212711.1

65. Enoyl-[acyl-carrier-protein] reductase (NADPH) (n-C12:1) (EAR121y), EC 1.3.1.10
   H+ + Nicotinamide adenine dinucleotide phosphate - reduced + Trans-3-cis-5-dodecenoyl-[acyl-carrier protein] -> Cis-dodec-5-enoyl-[acyl-carrier protein] (n-C12:1) + Nicotinamide adenine dinucleotide phosphate  (cytosol)
   Genes: WP_087208394.1 or WP_087212711.1

66. Enoyl-[acyl-carrier-protein] reductase (NADPH) (n-C8:0) (EAR80y), EC 2.3.1.86
   H+ + Nicotinamide adenine dinucleotide phosphate - reduced + Trans-Oct-2-enoyl-[acyl-carrier protein] -> Nicotinamide adenine dinucleotide phosphate + Octanoyl-ACP (n-C8:0ACP)  (cytosol)
   Genes: WP_087208394.1 or WP_087212711.1

67. Enoyl-[acyl-carrier-protein] reductase (NADPH) (n-C6:0) (EAR60y), EC 2.3.1.86
   H+ + Nicotinamide adenine dinucleotide phosphate - reduced + Trans-Hex-2-enoyl-[acyl-carrier protein] -> Hexanoyl-ACP (n-C6:0ACP) + Nicotinamide adenine dinucleotide phosphate  (cytosol)
   Genes: WP_087208394.1 or WP_087212711.1

68. Enoyl-[acyl-carrier-protein] reductase (NADPH) (n-C4:0) (EAR40y), EC 2.3.1.86
   But-2-enoyl-[acyl-carrier protein] + H+ + Nicotinamide adenine dinucleotide phosphate - reduced -> Butyryl-ACP (n-C4:0ACP) + Nicotinamide adenine dinucleotide phosphate  (cytosol)
   Genes: WP_087208394.1 or WP_087212711.1

69. D-alanine-D-alanine ligase (reversible) (ALAALAr), EC 6.3.2.4
   2 D-Alanine + ATP <-> ADP + D-Alanyl-D-alanine + H+ + Phosphate  (cytosol)
   Genes: WP_087206566.1

70. UDP-N-acetylmuramoyl-L-alanyl-D-glutamyl-meso-2,6-diaminopimeloyl-D-alanyl-D-alanine synthetase (UGMDDS), EC 6.3.2.10
   D-Alanyl-D-alanine + ATP + UDP-N-acetylmuramoyl-L-alanyl-D-gamma-glutamyl-meso-2,6-diaminopimelate -> ADP + H+ + Phosphate + UDP-N-acetylmuramoyl-L-alanyl-D-glutamyl-meso-2,6-diaminopimeloyl-D-alanyl-D-alanine  (cytosol)
   Genes: WP_087206559.1

71. Phospho-N-acetylmuramoyl-pentapeptide-transferase (meso-2,6-diaminopimelate) (PAPPT3), EC 2.7.8.13
   Undecaprenyl phosphate + UDP-N-acetylmuramoyl-L-alanyl-D-glutamyl-meso-2,6-diaminopimeloyl-D-alanyl-D-alanine -> Undecaprenyl-diphospho-N-acetylmuramoyl-L-alanyl-D-glutamyl-meso-2,6-diaminopimeloyl-D-alanyl-D-alanine + UMP  (cytosol)
   Genes: WP_087206560.1

72. UDP-N-acetylglucosamine-N-acetylmuramyl-(pentapeptide)pyrophosphoryl-undecaprenol N-acetylglucosamine transferase (UAGPT3), EC 2.4.1.227
   UDP-N-acetyl-D-glucosamine + Undecaprenyl-diphospho-N-acetylmuramoyl-L-alanyl-D-glutamyl-meso-2,6-diaminopimeloyl-D-alanyl-D-alanine -> H+ + Undecaprenyl-diphospho-N-acetylmuramoyl-(N-acetylglucosamine)-L-ala-D-glu-meso-2,6-diaminopimeloyl-D-ala-D-ala + UDP  (cytosol)
   Genes: WP_087206564.1

73. Fatty-acid-CoA ligase (decanoate transport via vectoral Co-A coupling) (FACOAL100t2pp)
   ATP [cytosol] + Coenzyme A [cytosol] + Decanoate (n-C10:0) [periplasm] + H+ [periplasm] -> AMP [cytosol] + Decanoyl-CoA (n-C10:0CoA) [cytosol] + H+ [cytosol] + Diphosphate [cytosol]
   Genes: WP_087206157.1 or WP_087206238.1

74. Fatty-acid-CoA ligase (dodecanoate transport via vectoral Co-A coupling) (FACOAL120t2pp)
   ATP [cytosol] + Coenzyme A [cytosol] + Dodecanoate (n-C12:0) [periplasm] + H+ [periplasm] -> AMP [cytosol] + Dodecanoyl-CoA (n-C12:0CoA) [cytosol] + H+ [cytosol] + Diphosphate [cytosol]
   Genes: WP_087206157.1 or WP_087206238.1

75. Fatty-acid-CoA ligase (tetradecanoate transport via vectoral Co-A coupling) (FACOAL140t2pp)
   ATP [cytosol] + Coenzyme A [cytosol] + H+ [periplasm] + Tetradecanoate (n-C14:0) [periplasm] -> AMP [cytosol] + H+ [cytosol] + Diphosphate [cytosol] + Tetradecanoyl-CoA (n-C14:0CoA) [cytosol]
   Genes: WP_087206157.1 or WP_087206238.1

76. Fatty-acid-CoA ligase (tetradecenoate transport via vectoral Co-A coupling) (FACOAL141t2pp)
   ATP [cytosol] + Coenzyme A [cytosol] + H+ [periplasm] + Tetradecenoate (n-C14:1) [periplasm] -> AMP [cytosol] + H+ [cytosol] + Diphosphate [cytosol] + Tetradecenoyl-CoA (n-C14:1CoA) [cytosol]
   Genes: WP_087206157.1 or WP_087206238.1

77. Fatty-acid-CoA ligase (hexadecanoate transport via vectoral Co-A coupling) (FACOAL160t2pp)
   ATP [cytosol] + Coenzyme A [cytosol] + H+ [periplasm] + Hexadecanoate (n-C16:0) [periplasm] -> AMP [cytosol] + H+ [cytosol] + Palmitoyl-CoA (n-C16:0CoA) [cytosol] + Diphosphate [cytosol]
   Genes: WP_087206157.1 or WP_087206238.1

78. Fatty-acid-CoA ligase (hexadecenoate transport via vectoral Co-A coupling) (FACOAL161t2pp)
   ATP [cytosol] + Coenzyme A [cytosol] + H+ [periplasm] + Hexadecenoate (n-C16:1) [periplasm] -> AMP [cytosol] + H+ [cytosol] + Hexadecenoyl-CoA (n-C16:1CoA) [cytosol] + Diphosphate [cytosol]
   Genes: WP_087206157.1 or WP_087206238.1

79. Fatty-acid-CoA ligase (octadecanoate transport via vectoral Co-A coupling) (FACOAL180t2pp)
   ATP [cytosol] + Coenzyme A [cytosol] + H+ [periplasm] + Octadecanoate (n-C18:0) [periplasm] -> AMP [cytosol] + H+ [cytosol] + Diphosphate [cytosol] + Stearoyl-CoA (n-C18:0CoA) [cytosol]
   Genes: WP_087206157.1 or WP_087206238.1

80. Fatty-acid-CoA ligase (octadecenoate transport via vectoral Co-A coupling) (FACOAL181t2pp)
   ATP [cytosol] + Coenzyme A [cytosol] + H+ [periplasm] + Octadecenoate (n-C18:1) [periplasm] -> AMP [cytosol] + H+ [cytosol] + Octadecenoyl-CoA (n-C18:1CoA) [cytosol] + Diphosphate [cytosol]
   Genes: WP_087206157.1 or WP_087206238.1

81. Fatty-acid-CoA ligase (hexanoate transport via vectoral Co-A coupling) (FACOAL60t2pp)
   ATP [cytosol] + Coenzyme A [cytosol] + H+ [periplasm] + Hexanoate (n-C6:0) [periplasm] -> AMP [cytosol] + H+ [cytosol] + Hexanoyl-CoA (n-C6:0CoA) [cytosol] + Diphosphate [cytosol]
   Genes: WP_087206157.1 or WP_087206238.1

82. Fatty-acid-CoA ligase (octanoate transport via vectoral Co-A coupling) (FACOAL80t2pp)
   ATP [cytosol] + Coenzyme A [cytosol] + H+ [periplasm] + Octanoate (n-C8:0) [periplasm] -> AMP [cytosol] + H+ [cytosol] + Octanoyl-CoA (n-C8:0CoA) [cytosol] + Diphosphate [cytosol]
   Genes: WP_087206157.1 or WP_087206238.1

83. Fatty-acid-CoA thioesterase (octanoate) (FACOAE80)
   H2O + Octanoyl-CoA (n-C8:0CoA) -> Coenzyme A + H+ + Octanoate (n-C8:0)  (cytosol)

84. Glucosamine-1-phosphate N-acetyltransferase (G1PACT), EC 2.3.1.157
   Acetyl-CoA + D-Glucosamine 1-phosphate -> N-Acetyl-D-glucosamine 1-phosphate + Coenzyme A + H+  (cytosol)
   Genes: WP_087212914.1

85. UDP-N-acetylglucosamine diphosphorylase (UAGDP), EC 2.7.7.23
   N-Acetyl-D-glucosamine 1-phosphate + H+ + UTP -> Diphosphate + UDP-N-acetyl-D-glucosamine  (cytosol)
   Genes: WP_087212914.1

86. UDP-N-acetylglucosamine 1-carboxyvinyltransferase (UAGCVT), EC 2.5.1.7
   Phosphoenolpyruvate + UDP-N-acetyl-D-glucosamine -> Phosphate + UDP-N-acetyl-3-O-(1-carboxyvinyl)-D-glucosamine  (cytosol)
   Genes: WP_087206472.1

87. UDP-N-acetylenolpyruvoylglucosamine reductase (UAPGR), EC 1.3.1.98
   H+ + Nicotinamide adenine dinucleotide phosphate - reduced + UDP-N-acetyl-3-O-(1-carboxyvinyl)-D-glucosamine -> Nicotinamide adenine dinucleotide phosphate + UDP-N-acetylmuramate  (cytosol)
   Genes: WP_087206565.1

88. UDP-N-acetylmuramoyl-L-alanine synthetase (UAMAS), EC 6.3.2.8
   L-Alanine + ATP + UDP-N-acetylmuramate -> ADP + H+ + Phosphate + UDP-N-acetylmuramoyl-L-alanine  (cytosol)
   Genes: WP_087212637.1

89. UDP-N-acetylmuramoyl-L-alanyl-D-glutamate synthetase (UAMAGS), EC 6.3.2.9
   ATP + D-Glutamate + UDP-N-acetylmuramoyl-L-alanine -> ADP + H+ + Phosphate + UDP-N-acetylmuramoyl-L-alanyl-D-glutamate  (cytosol)
   Genes: WP_087206561.1

90. UDP-N-acetylmuramoyl-L-alanyl-D-glutamyl-meso-2,6-diaminopimelate synthetase (UAAGDS), EC 6.3.2.13
   Meso-2,6-Diaminoheptanedioate + ATP + UDP-N-acetylmuramoyl-L-alanyl-D-glutamate -> ADP + H+ + Phosphate + UDP-N-acetylmuramoyl-L-alanyl-D-gamma-glutamyl-meso-2,6-diaminopimelate  (cytosol)
   Genes: WP_087206558.1

91. Alpha-D-glucose cytidylyltransferase (G1PCTYT), EC 2.7.7.33
   CTP + D-Glucose 1-phosphate + H+ <-> Diphosphate + CDP-glucose  (cytosol)
   Genes: WP_087208747.1

92. CDP glucose 4 6 dehydratase (CDPGLC46DH), EC 4.2.1.45
   CDP-glucose -> H2O + CDP-4-dehydro-6-deoxy-D-glucose  (cytosol)

93. CDP 4 dehydro 6 deoxyglucose reductase (CDP4D6DGLCRx)
   H+ + Nicotinamide adenine dinucleotide - reduced + CDP-4-dehydro-6-deoxy-D-glucose -> H2O + Nicotinamide adenine dinucleotide + CDP-4-dehydro-3-6-dideoxy-D-glucose  (cytosol)

94. CDP abequose synthase (CDPABEQS)
   H+ + Nicotinamide adenine dinucleotide - reduced + CDP-4-dehydro-3-6-dideoxy-D-glucose -> Nicotinamide adenine dinucleotide + CDP-abequose  (cytosol)

95. Glucose-1-phosphate thymidylyltransferase (G1PTT), EC 2.7.7.24
   DTTP + D-Glucose 1-phosphate + H+ -> DTDPglucose + Diphosphate  (cytosol)
   Genes: WP_087206614.1 or WP_087208747.1

96. DTDPglucose 4,6-dehydratase (TDPGDH), EC 4.2.1.46
   DTDPglucose -> DTDP-4-dehydro-6-deoxy-D-glucose + H2O  (cytosol)
   Genes: WP_087206616.1 or WP_087208745.1

97. DTDP-4-dehydrorhamnose 3,5-epimerase (TDPDRE), EC 5.1.3.13
   DTDP-4-dehydro-6-deoxy-D-glucose -> DTDP-4-dehydro-6-deoxy-L-mannose  (cytosol)
   Genes: WP_087206617.1 or WP_087208743.1

98. DTDP-4-dehydrorhamnose reductase (TDPDRR), EC 1.1.1.133
   DTDP-4-dehydro-6-deoxy-L-mannose + H+ + Nicotinamide adenine dinucleotide phosphate - reduced -> DTDP-L-rhamnose + Nicotinamide adenine dinucleotide phosphate  (cytosol)
   Genes: WP_087206615.1

99. UTP-glucose-1-phosphate uridylyltransferase (irreversible) (GALUi), EC 2.7.7.9
   D-Glucose 1-phosphate + H+ + UTP -> Diphosphate + UDPglucose  (cytosol)
   Genes: WP_087211337.1 or WP_087212844.1

100. UDPglucose 6-dehydrogenase (UDPGD), EC 1.1.1.22
   H2O + 2 Nicotinamide adenine dinucleotide + UDPglucose -> 3 H+ + 2 Nicotinamide adenine dinucleotide - reduced + UDP-D-glucuronate  (cytosol)
   Genes: WP_087211041.1 or WP_087212838.1

101. Glutamine-fructose-6-phosphate transaminase (GF6PTA), EC 2.6.1.16
   D-Fructose 6-phosphate + L-Glutamine -> D-Glucosamine 6-phosphate + L-Glutamate  (cytosol)
   Genes: WP_087207692.1 or WP_087210475.1

102. Phosphoglucosamine mutase (PGAMT), EC 5.4.2.10
   D-Glucosamine 1-phosphate <-> D-Glucosamine 6-phosphate  (cytosol)
   Genes: WP_087206596.1 or WP_087212081.1

103. Glutamate racemase (GLUR), EC 5.1.1.3
   D-Glutamate <-> L-Glutamate  (cytosol)
   Genes: WP_087206757.1

104. Murein D,D-carboxypeptidase (murein5px4p) (periplasm) (MDDCP1ex), EC 3.4.16.4
   H2O + Two disacharide linked murein units, pentapeptide crosslinked tetrapeptide (A2pm->D-ala) (middle of chain) -> D-Alanine + Two disacharide linked murein units, tetrapeptide corsslinked tetrapeptide (A2pm->D-ala) (middle of chain)  (extracellular space)
   Genes: WP_087206356.1

105. Murein D,D-carboxypeptidase (murein5px4px4p) (periplasm) (MDDCP2ex), EC 3.4.16.4
   H2O + Three disacharide linked murein units (pentapeptide crosslinked tetrapeptide (A2pm->D-ala) tetrapeptide corsslinked tetrapeptide (A2pm->D-ala)) (middle of chain) -> D-Alanine + Three disacharide linked murein units (tetrapeptide crosslinked tetrapeptide (A2pm->D-ala) & tetrapeptide corsslinked tetrapeptide (A2pm->D-ala)) (middle of chain)  (extracellular space)
   Genes: WP_087206356.1

106. Murein D,D-carboxypeptidase (murein5p5p) (periplasm) (MDDCP3ex), EC 3.4.16.4
   H2O + Two linked disacharide pentapeptide murein units (uncrosslinked, middle of chain) -> D-Alanine + Two linked disacharide pentapeptide and tetrapeptide murein units (uncrosslinked, middle of chain)  (extracellular space)
   Genes: WP_087206356.1

107. Murein D,D-carboxypeptidase (murein5p4p) (periplasm) (MDDCP4ex), EC 3.4.16.4
   H2O + Two linked disacharide pentapeptide and tetrapeptide murein units (uncrosslinked, middle of chain) -> D-Alanine + Two linked disacharide tetrapeptide murein units (uncrosslinked, middle of chain)  (extracellular space)
   Genes: WP_087206356.1

108. Murein D,D-carboxypeptidase (murein5p3p) (periplasm) (MDDCP5ex), EC 3.4.16.4
   H2O + Two linked disacharide pentapeptide and tripeptide murein units (uncrosslinked, middle of chain) -> D-Alanine + Two linked disacharide tetrapeptide and tripeptide murein units (uncrosslinked, middle of chain)  (extracellular space)
   Genes: WP_087206356.1

109. Myo-inositol 1-phosphatase (MI1PP), EC 3.1.3.25
   H2O + 1D-myo-Inositol 1-phosphate -> Myo-Inositol + Phosphate  (cytosol)
   Genes: WP_087208916.1 or WP_087209116.1 or WP_087211959.1 or WP_087213047.1

110. O-antigen Acetyl-Transferase (OACT)
   Acetyl-CoA + Undecaprenyl diphosphate galactose-rhamnose-mannose-abequose -> Coenzyme A + Undecaprenyl diphosphate galactose-rhamnose-mannose-abequose-acetyl  (cytosol)

111. Undecaprenyl-diphosphatase (UDCPDP)
   H2O + Undecaprenyl diphosphate -> H+ + Phosphate + Undecaprenyl phosphate  (cytosol)
   Genes: WP_087210958.1

112. Undecaprenyl-diphosphatase (periplasm) (UDCPDPex)
   H2O + Undecaprenyl diphosphate -> H+ + Phosphate + Undecaprenyl phosphate  (extracellular space)
   Genes: WP_087210958.1

113. GDP-mannose phyrophosphatase (GDPMNP), EC 3.6.1.21
   GDP-D-mannose + H2O -> GMP + 2 H+ + D-Mannose 1-phosphate  (cytosol)

114. Mannose-1-phosphate guanylyltransferase (GDP) (MAN1PT2), EC 2.7.7.22
   GDP + H+ + D-Mannose 1-phosphate -> GDP-D-mannose + Phosphate  (cytosol)
   Genes: WP_087207254.1 or WP_087212129.1